# Cardiolipin Biosynthesis CL(a-13:0/i-21:0/i-18:0/a-15:0)[rac] (SMP0483598)

Organism: Homo sapiens
Category: Metabolite Pathway / Metabolic

## Description
Cardiolipin (CL) is an important component of the inner mitochondrial membrane where it constitutes about 20% of the total lipid composition. It is essential for the optimal function of numerous enzymes that are involved in mitochondrial energy metabolism (Wikipedia). Cardiolipin biosynthesis occurs mainly in the mitochondria, but there also exists an alternative synthesis route for CDP-diacylglycerol that takes place in the endoplasmic reticulum. This second route may supplement this pathway. All membrane-localized enzymes are coloured dark green in the image. First, dihydroxyacetone phosphate (or glycerone phosphate) from glycolysis is used by the cytosolic enzyme glycerol-3-phosphate dehydrogenase [NAD(+)] to synthesize sn-glycerol 3-phosphate. Second, the mitochondrial outer membrane enzyme glycerol-3-phosphate acyltransferase esterifies an acyl-group to the sn-1 position of sn-glycerol 3-phosphate to form 1-acyl-sn-glycerol 3-phosphate (lysophosphatidic acid or LPA). Third, the enzyme 1-acyl-sn-glycerol-3-phosphate acyltransferase converts LPA into phosphatidic acid (PA or 1,2-diacyl-sn-glycerol 3-phosphate) by esterifying an acyl-group to the sn-2 position of the glycerol backbone. PA is then transferred to the inner mitochondrial membrane to continue cardiolipin synthesis. Fourth, magnesium-dependent phosphatidate cytidylyltransferase catalyzes the conversion of PA into CDP-diacylglycerol. Fifth, CDP-diacylglycerol--glycerol-3-phosphate 3-phosphatidyltransferase synthesizes phosphatidylglycerophosphate (PGP). Sixth, phosphatidylglycerophosphatase and protein-tyrosine phosphatase dephosphorylates PGP to form phosphatidylglycerol (PG). Last, cardiolipin synthase catalyzes the synthesis of cardiolipin by transferring a phosphatidyl group from a second CDP-diacylglycerol to PG. It requires a divalent metal cation cofactor.

## Reactions among these elements
1. Dihydroxyacetone phosphate + NADH => Glycerol 3-phosphate + NAD; enzyme: Glycerol-3-phosphate dehydrogenase [NAD(+)], cytoplasmic (GPD1)
2. Anteisotridecanoyl-CoA + Glycerol 3-phosphate => Coenzyme A + LysoPA(a-13:0/0:0); enzyme: Glycerol-3-phosphate acyltransferase (GPAM)
3. LysoPA(a-13:0/0:0) + Isoheneicosanoyl-CoA => PA(a-13:0/i-21:0) + Coenzyme A; enzyme: 1-Acyl-sn-glycerol-3-phosphate acyltransferase epsilon (AGPAT5)
4. Cytidine triphosphate + PA(a-13:0/i-21:0) => Pyrophosphate + CDP-DG(a-13:0/i-21:0); enzyme: Phosphatidate cytidylyltransferase 2 (CDS2)
5. CDP-DG(a-13:0/i-21:0) + Glycerol 3-phosphate => PGP(a-13:0/i-21:0) + Cytidine monophosphate; enzyme: CDP-diacylglycerol--glycerol-3-phosphate 3-phosphatidyltransferase, mitochondrial (PGS1)

## Proteins
Glycerol-3-phosphate dehydrogenase [NAD(+)], cytoplasmic (GPD1, P21695); 1-Acyl-sn-glycerol-3-phosphate acyltransferase epsilon (AGPAT5, Q9NUQ2); Phosphatidate cytidylyltransferase 2 (CDS2, O95674); CDP-diacylglycerol--glycerol-3-phosphate 3-phosphatidyltransferase, mitochondrial (PGS1, Q32NB8); Phosphatidylglycerophosphatase and protein-tyrosine phosphatase 1 (PTPMT1, Q8WUK0); Cardiolipin synthase (CRLS1, Q9UJA2)

## Metabolites
Anteisotridecanoyl-CoA; CDP-DG(a-13:0/i-21:0); CDP-DG(i-18:0/a-15:0); Cytidine monophosphate; Cytidine triphosphate; Dihydroxyacetone phosphate; Glycerol 3-phosphate; Isoheneicosanoyl-CoA; LysoPA(a-13:0/0:0); NAD; NADH; PA(a-13:0/i-21:0); PG(16:0/16:0); PGP(a-13:0/i-21:0)

## References
PMID 16678169, PMID 21173190, PMID 22409430, PMID 18238778, PMID 24549054, PMID 7772607, PMID 14702039, PMID 17974005